A KEGG organism pathway
Organism: Pteropus alecto (black flying fox) (Eukaryotes > Animals > Mammals > Chiroptera)
Derived from the reference map by orthology, which does not show that the pathway is active here.

[Reaction sequence 1]
1) ADP => dADP. dADP + Thioredoxin disulfide + H2O <=> Thioredoxin + ADP (R02017, EC 1.17.4.1). Catalysed by ribonucleoside-diphosphate reductase subunit M1: RRM1 (102879969); ribonucleoside-diphosphate reductase subunit M2: RRM2B (102895346), 102895581, RRM2 (112469018).
2) dADP <=> dATP. ATP + dADP <=> ADP + dATP (R01137, EC 2.7.4.6). Catalysed by nucleoside-diphosphate kinase: NME4 (102877994), NME6 (102883961), NME3 (102886749), NME7 (102888237), 102888630, 102895293; adenylate/nucleoside-diphosphate kinase: AK9 (102892897).
3) New starting compound: GDP => dGDP. dGDP + Thioredoxin disulfide + H2O <=> GDP + Thioredoxin (R02019, EC 1.17.4.1). Catalysed by ribonucleoside-diphosphate reductase subunit M1: RRM1; ribonucleoside-diphosphate reductase subunit M2: RRM2B, 102895581, RRM2.
4) dGDP <=> dGTP. ATP + dGDP <=> ADP + dGTP (R01857, EC 2.7.4.6). Catalysed by nucleoside-diphosphate kinase: NME4, NME6, NME3, NME7, 102888630, 102895293; adenylate/nucleoside-diphosphate kinase: AK9.
5) New starting compound: CDP => dCDP. dCDP + Thioredoxin disulfide + H2O <=> Thioredoxin + CDP (R02024, EC 1.17.4.1). Catalysed by ribonucleoside-diphosphate reductase subunit M1: RRM1; ribonucleoside-diphosphate reductase subunit M2: RRM2B, 102895581, RRM2.
6) dCDP <=> dCTP. ATP + dCDP <=> ADP + dCTP (R02326, EC 2.7.4.6). Catalysed by nucleoside-diphosphate kinase: NME4, NME6, NME3, NME7, 102888630, 102895293; adenylate/nucleoside-diphosphate kinase: AK9.
7) New starting compound: UDP <=> dUDP. dUDP + Thioredoxin disulfide + H2O <=> Thioredoxin + UDP (R02018, EC 1.17.4.1). Catalysed by ribonucleoside-diphosphate reductase subunit M1: RRM1; ribonucleoside-diphosphate reductase subunit M2: RRM2B, 102895581, RRM2.
8) dUDP <=> dUTP. ATP + dUDP <=> ADP + dUTP (R02331, EC 2.7.4.6). Catalysed by nucleoside-diphosphate kinase: NME4, NME6, NME3, NME7, 102888630, 102895293; adenylate/nucleoside-diphosphate kinase: AK9.

[Reaction sequence 2]
1) AMP => IMP. AMP + H2O <=> IMP + Ammonia (R00181, EC 3.5.4.6). Catalysed by AMP deaminase: AMPD1 (102885114), AMPD3 (102886544), AMPD2 (102893444).
2) IMP => Inosine. IMP + H2O <=> Inosine + Orthophosphate (R01126, EC 3.1.3.5). Catalysed by 5'-nucleotidase: NT5C1B (102879646), NT5C (102880010), NT5C2 (102890763), NT5M (102892084), NT5C1A (102895705); 5'-nucleotidase: NT5E (102881626).
3) From the substrate of step 1: AMP => Adenosine. AMP + H2O <=> Adenosine + Orthophosphate (R00183, EC 3.1.3.5). Catalysed by 5'-nucleotidase: NT5C1B, NT5C, NT5C2, NT5M, NT5C1A; 5'-nucleotidase: NT5E.
4) Adenosine => Inosine. Adenosine + H2O <=> Inosine + Ammonia (R01560, EC 3.5.4.4). Catalysed by adenosine deaminase: ADA (102879446); purine-nucleoside/S-methyl-5'-thioadenosine phosphorylase / adenosine deaminase: LACC1 (102897039); adenosine deaminase CECR1: ADA2 (102886122).
5) Inosine <=> Hypoxanthine. Inosine + Orthophosphate <=> Hypoxanthine + alpha-D-Ribose 1-phosphate (R01863, EC 2.4.2.1). Catalysed by purine-nucleoside phosphorylase: PNP (102898706); purine-nucleoside/S-methyl-5'-thioadenosine phosphorylase / adenosine deaminase: LACC1.
6) Hypoxanthine => Xanthine. Hypoxanthine + NAD+ + H2O <=> Xanthine + NADH + H+ (R01768, EC 1.17.1.4). Catalysed by xanthine dehydrogenase/oxidase: XDH (102884734). Alternatively: Hypoxanthine + Oxygen + H2O <=> Xanthine + Hydrogen peroxide (R01769, EC 1.17.3.2). Catalysed by xanthine dehydrogenase/oxidase: XDH.
7) Xanthine => Urate. Xanthine + NAD+ + H2O <=> Urate + NADH + H+ (R02103, EC 1.17.1.4). Catalysed by xanthine dehydrogenase/oxidase: XDH. Alternatively: Xanthine + H2O + Oxygen <=> Urate + Hydrogen peroxide (R02107, EC 1.17.3.2). Catalysed by xanthine dehydrogenase/oxidase: XDH.

[Reaction sequence 3]
1) UDP <=> dUDP. Reaction R02018 (RRM1, RRM2B, 102895581, RRM2), as in step 7 of reaction sequence 1.
2) dUDP <=> dUTP. Reaction R02331 (NME4, NME6, NME3, NME7, 102888630, 102895293, AK9), as in step 8 of reaction sequence 1.
3) dUTP => dUMP. dUTP + H2O <=> dUMP + Diphosphate (R02100, EC 3.6.1.23). Catalysed by dUTP diphosphatase: DUT (102890105).
4) dUMP => dTMP. dUMP + 5,10-Methylenetetrahydrofolate <=> Dihydrofolate + dTMP (R02101, EC 2.1.1.45). Catalysed by thymidylate synthase: TYMS (102881581).
5) dTMP => dTDP. ATP + dTMP <=> ADP + dTDP (R02094, EC 2.7.4.9). Catalysed by dTMP kinase: DTYMK (102878552).
6) dTDP <=> dTTP. ATP + dTDP <=> ADP + dTTP (R02093, EC 2.7.4.6). Catalysed by nucleoside-diphosphate kinase: NME4, NME6, NME3, NME7, 102888630, 102895293; adenylate/nucleoside-diphosphate kinase: AK9.

[Reaction sequence 4]
1) IMP => N6-(1,2-Dicarboxyethyl)-AMP. GTP + IMP + L-Aspartate <=> GDP + Orthophosphate + N6-(1,2-Dicarboxyethyl)-AMP (R01135, EC 6.3.4.4). Catalysed by adenylosuccinate synthase: ADSS2 (102880016), ADSS1 (102884890).
2) N6-(1,2-Dicarboxyethyl)-AMP => AMP. N6-(1,2-Dicarboxyethyl)-AMP <=> Fumarate + AMP (R01083, EC 4.3.2.2). Catalysed by adenylosuccinate lyase: ADSL (102895347).
3) AMP <=> ADP. ATP + AMP <=> 2 ADP (R00127, EC 2.7.4.3). Catalysed by adenylate kinase: AK1 (102881305), AK4 (102881402), AK8 (102883494), AK2 (102886287), AK5 (102895025), AK7 (102896915), 112475792; adenylate kinase: AK6 (102881715); adenylate/nucleoside-diphosphate kinase: AK9. Alternatively: Nucleoside triphosphate + AMP <=> NDP + ADP (R00333, EC 2.7.4.10). Catalysed by nucleoside-triphosphate--adenylate kinase: AK3 (102882331).
4) ADP <=> ATP. ATP + NDP <=> ADP + Nucleoside triphosphate (R00331, EC 2.7.4.6). Catalysed by nucleoside-diphosphate kinase: NME4, NME6, NME3, NME7, 102888630, 102895293; adenylate/nucleoside-diphosphate kinase: AK9.

[Reaction sequence 5]
1) IMP => Xanthosine 5'-phosphate. IMP + NAD+ + H2O <=> Xanthosine 5'-phosphate + NADH + H+ (R01130, EC 1.1.1.205). Catalysed by IMP dehydrogenase: IMPDH2 (102886895), IMPDH1 (102896430).
2) Xanthosine 5'-phosphate => GMP. ATP + Xanthosine 5'-phosphate + Ammonia <=> AMP + Diphosphate + GMP (R01230, EC 6.3.5.2). Catalysed by GMP synthase (glutamine-hydrolysing): GMPS (102892083). Alternatively: ATP + Xanthosine 5'-phosphate + L-Glutamine + H2O <=> AMP + Diphosphate + GMP + L-Glutamate (R01231, EC 6.3.5.2). Catalysed by GMP synthase (glutamine-hydrolysing): GMPS.
3) GMP <=> GDP. ATP + GMP <=> ADP + GDP (R00332, EC 2.7.4.8). Catalysed by guanylate kinase: GUK1 (102897315).
4) GDP <=> GTP. ATP + GDP <=> ADP + GTP (R00330, EC 2.7.4.6). Catalysed by nucleoside-diphosphate kinase: NME4, NME6, NME3, NME7, 102888630, 102895293; adenylate/nucleoside-diphosphate kinase: AK9.

[Reaction sequence 6]
1) UMP <=> UDP. ATP + UMP <=> ADP + UDP (R00158, EC 2.7.4.14). Catalysed by UMP-CMP kinase: CMPK1 (102878174); UMP-CMP kinase 2, mitochondrial: CMPK2 (102896687).
2) UDP <=> UTP. ATP + UDP <=> ADP + UTP (R00156, EC 2.7.4.6). Catalysed by nucleoside-diphosphate kinase: NME4, NME6, NME3, NME7, 102888630, 102895293; adenylate/nucleoside-diphosphate kinase: AK9.
3) UTP => CTP. ATP + UTP + Ammonia <=> ADP + Orthophosphate + CTP (R00571, EC 6.3.4.2). Catalysed by CTP synthase: CTPS1 (102880456), CTPS2 (102886160). Alternatively: ATP + UTP + L-Glutamine + H2O <=> ADP + Orthophosphate + CTP + L-Glutamate (R00573, EC 6.3.4.2). Catalysed by CTP synthase: CTPS1, CTPS2.
4) CTP <=> CDP. ATP + CDP <=> ADP + CTP (R00570, EC 2.7.4.6). Catalysed by nucleoside-diphosphate kinase: NME4, NME6, NME3, NME7, 102888630, 102895293; adenylate/nucleoside-diphosphate kinase: AK9.

[Reaction sequence 7]
1) GMP => Guanosine. GMP + H2O <=> Guanosine + Orthophosphate (R01227, EC 3.1.3.5). Catalysed by 5'-nucleotidase: NT5C1B, NT5C, NT5C2, NT5M, NT5C1A; 5'-nucleotidase: NT5E.
2) Guanosine <=> Guanine. Guanosine + Orthophosphate <=> Guanine + alpha-D-Ribose 1-phosphate (R02147, EC 2.4.2.1). Catalysed by purine-nucleoside phosphorylase: PNP; purine-nucleoside/S-methyl-5'-thioadenosine phosphorylase / adenosine deaminase: LACC1.
3) Guanine => Xanthine. Guanine + H2O <=> Xanthine + Ammonia (R01676, EC 3.5.4.3). Catalysed by guanine deaminase: GDA (102894337).
4) Xanthine => Urate. Reaction R02103 (XDH), as in step 7 of reaction sequence 2. Alternatively: Reaction R02107 (XDH), as in step 7 of reaction sequence 2.

[Further reactions]
  ADP => AMP. ADP + H2O <=> AMP + Orthophosphate (R00122, EC 3.6.1.5). Catalysed by apyrase: ENTPD3 (102879249), ENTPD1 (102890548), ENTPD8 (102897950).
  Adenine <=> AMP. AMP + Diphosphate <=> Adenine + 5-Phospho-alpha-D-ribose 1-diphosphate (R00190, EC 2.4.2.7). Catalysed by adenine phosphoribosyltransferase: APRT (102886977).
  Hypoxanthine => IMP. IMP + Diphosphate <=> Hypoxanthine + 5-Phospho-alpha-D-ribose 1-diphosphate (R01132, EC 2.4.2.8). Catalysed by hypoxanthine phosphoribosyltransferase: HPRT1 (102885206).
  GDP => GMP. GDP + H2O <=> GMP + Orthophosphate (R00328, EC 3.6.1.5, 3.6.1.6). Catalysed by apyrase: ENTPD3, ENTPD1, ENTPD8; ectonucleoside triphosphate diphosphohydrolase 5/6: ENTPD6 (102879280), ENTPD5 (102885970); soluble calcium-activated nucleotidase 1: CANT1 (102886824); ectonucleoside triphosphate diphosphohydrolase 4: ENTPD4 (102879747).
  GMP => IMP. IMP + Ammonia + NADP+ <=> GMP + NADPH + H+ (R01134, EC 1.7.1.7). Catalysed by GMP reductase: GMPR (102891760), GMPR2 (102892763).
  Deoxyguanosine => dGMP. ATP + Deoxyguanosine <=> ADP + dGMP (R01967, EC 2.7.1.113). Catalysed by deoxycitidine/deoxyadenosine/deoxyguanosine kinase: DCK (102890176); deoxyguanosine kinase: DGUOK (102884206).
  dGMP => Deoxyguanosine. dGMP + H2O <=> Deoxyguanosine + Orthophosphate (R01968, EC 3.1.3.5, 3.1.3.89). Catalysed by 5'-nucleotidase: NT5C1B, NT5C, NT5C2, NT5M, NT5C1A; 5'-deoxynucleotidase: HDDC2 (102891195); 5'-nucleotidase: NT5E.
  Deoxyguanosine <=> Guanine. Deoxyguanosine + Orthophosphate <=> Guanine + 2-Deoxy-D-ribose 1-phosphate (R01969, EC 2.4.2.1). Catalysed by purine-nucleoside phosphorylase: PNP.
  Guanine => GMP. GMP + Diphosphate <=> Guanine + 5-Phospho-alpha-D-ribose 1-diphosphate (R01229, EC 2.4.2.8). Catalysed by hypoxanthine phosphoribosyltransferase: HPRT1.
  dGMP <=> dGDP. ATP + dGMP <=> ADP + dGDP (R02090, EC 2.7.4.8). Catalysed by guanylate kinase: GUK1.
  CDP => CMP. CDP + H2O <=> CMP + Orthophosphate (R00514, EC 3.6.1.5). Catalysed by apyrase: ENTPD3, ENTPD1, ENTPD8.
  UMP => Uridine. UMP + H2O <=> Uridine + Orthophosphate (R00963, EC 3.1.3.5). Catalysed by 5'-nucleotidase: NT5C1B, NT5C, NT5C2, NT5M, NT5C1A; 5'-nucleotidase: NT5E.
  Uridine => UMP. ATP + Uridine <=> ADP + UMP (R00964, EC 2.7.1.48). Catalysed by uridine kinase: UCK1 (102882235), UCKL1 (102893692), UCK2 (102897583).
  Uridine => UMP. GTP + Uridine <=> GDP + UMP (R00968, EC 2.7.1.48). Catalysed by uridine kinase: UCK1, UCKL1, UCK2.
  Uridine <=> Uracil. Uridine + Orthophosphate <=> Uracil + alpha-D-Ribose 1-phosphate (R01876, EC 2.4.2.3). Catalysed by uridine phosphorylase: UPP2 (102881322), UPP1 (102888002).
  CMP => Cytidine. CMP + H2O <=> Cytidine + Orthophosphate (R00511, EC 3.1.3.5, 3.1.3.91). Catalysed by 5'-nucleotidase: NT5C1B, NT5C, NT5C2, NT5M, NT5C1A; 5'-nucleotidase: NT5E; 7-methylguanosine nucleotidase: NT5C3B (102889617), NT5C3A (102891048).
  Cytidine => CMP. ATP + Cytidine <=> ADP + CMP (R00513, EC 2.7.1.48). Catalysed by uridine kinase: UCK1, UCKL1, UCK2.
  CMP <=> CDP. ATP + CMP <=> ADP + CDP (R00512, EC 2.7.4.14). Catalysed by UMP-CMP kinase: CMPK1; UMP-CMP kinase 2, mitochondrial: CMPK2.
  Cytidine => CMP. GTP + Cytidine <=> GDP + CMP (R00517, EC 2.7.1.48). Catalysed by uridine kinase: UCK1, UCKL1, UCK2.
  Cytidine => Uridine. Cytidine + H2O <=> Uridine + Ammonia (R01878, EC 3.5.4.5). Catalysed by cytidine deaminase: CDA (102889616).
  dCTP => dCMP. dCTP + H2O <=> dCMP + Diphosphate (R01668, EC 3.6.1.12). Catalysed by dCTP diphosphatase: DCTPP1 (102878907).
  dCMP => dUMP. dCMP + H2O <=> dUMP + Ammonia (R01663, EC 3.5.4.12). Catalysed by dCMP deaminase: DCTD (102895345).
  dUMP => dUDP. ATP + dUMP <=> ADP + dUDP (R02098, EC 2.7.4.9). Catalysed by dTMP kinase: DTYMK.
  dUMP => Deoxyuridine. dUMP + H2O <=> Deoxyuridine + Orthophosphate (R02102, EC 3.1.3.5, 3.1.3.89). Catalysed by 5'-nucleotidase: NT5C1B, NT5C, NT5C2, NT5M, NT5C1A; 5'-deoxynucleotidase: HDDC2; 5'-nucleotidase: NT5E.
  Deoxyuridine => dUMP. ATP + Deoxyuridine <=> ADP + dUMP (R02099, EC 2.7.1.21). Catalysed by thymidine kinase: TK1 (102888329), TK2 (102889977).
  dCMP => Deoxycytidine. dCMP + H2O <=> Deoxycytidine + Orthophosphate (R01664, EC 3.1.3.5, 3.1.3.89). Catalysed by 5'-nucleotidase: NT5C1B, NT5C, NT5C2, NT5M, NT5C1A; 5'-deoxynucleotidase: HDDC2; 5'-nucleotidase: NT5E.
  Deoxycytidine => dCMP. ATP + Deoxycytidine <=> ADP + dCMP (R01666, EC 2.7.1.74). Catalysed by deoxycitidine/deoxyadenosine/deoxyguanosine kinase: DCK.
  dCMP <=> dCDP. ATP + dCMP <=> ADP + dCDP (R01665, EC 2.7.4.14). Catalysed by UMP-CMP kinase: CMPK1; UMP-CMP kinase 2, mitochondrial: CMPK2.
  Deoxycytidine => Deoxyuridine. Deoxycytidine + H2O <=> Deoxyuridine + Ammonia (R02485, EC 3.5.4.5). Catalysed by cytidine deaminase: CDA.
  dTMP => Thymidine. dTMP + H2O <=> Thymidine + Orthophosphate (R01569, EC 3.1.3.5, 3.1.3.89). Catalysed by 5'-nucleotidase: NT5C1B, NT5C, NT5C2, NT5M, NT5C1A; 5'-deoxynucleotidase: HDDC2; 5'-nucleotidase: NT5E.
  Thymidine => dTMP. ATP + Thymidine <=> ADP + dTMP (R01567, EC 2.7.1.21). Catalysed by thymidine kinase: TK1, TK2.
  Thymidine <=> Thymine. Thymidine + Orthophosphate <=> Thymine + 2-Deoxy-D-ribose 1-phosphate (R01570, EC 2.4.2.4). Catalysed by thymidine phosphorylase: TYMP (102880526).
  dTDP => dTMP. dTDP + H2O <=> dTMP + Orthophosphate (R02092, EC 3.6.1.5). Catalysed by apyrase: ENTPD3, ENTPD1, ENTPD8.
  dTTP => dTDP. dTTP + H2O <=> dTDP + Orthophosphate (R02095, EC 3.6.1.5). Catalysed by apyrase: ENTPD3, ENTPD1, ENTPD8.
  dTTP => dTMP. dTTP + H2O <=> dTMP + Diphosphate (R11323, EC 3.6.1.9, 3.6.1.-). Catalysed by ectonucleotide pyrophosphatase/phosphodiesterase family member 1/3: ENPP1 (102888142), ENPP3 (102898650); putative bifunctional nucleoside triphosphate pyrophosphatase / methyltransferase: ASMTL (102878000).
  Adenosine <=> AMP. ATP + Adenosine <=> ADP + AMP (R00185, EC 2.7.1.20). Catalysed by adenosine kinase: ADK (102895009).
  Adenosine <=> Adenine. Adenosine + Orthophosphate <=> Adenine + alpha-D-Ribose 1-phosphate (R01561, EC 2.4.2.1). Catalysed by purine-nucleoside phosphorylase: PNP; purine-nucleoside/S-methyl-5'-thioadenosine phosphorylase / adenosine deaminase: LACC1.
  Xanthine => Xanthosine 5'-phosphate. Xanthosine 5'-phosphate + Diphosphate <=> Xanthine + 5-Phospho-alpha-D-ribose 1-diphosphate (R02142, EC 2.4.2.8). Catalysed by hypoxanthine phosphoribosyltransferase: HPRT1.
  Xanthosine 5'-phosphate => Xanthosine. Xanthosine 5'-phosphate + H2O <=> Xanthosine + Orthophosphate (R02719, EC 3.1.3.5). Catalysed by 5'-nucleotidase: NT5C1B, NT5C, NT5C2, NT5M, NT5C1A; 5'-nucleotidase: NT5E.
  Xanthosine <=> Xanthine. Xanthosine + Orthophosphate <=> Xanthine + alpha-D-Ribose 1-phosphate (R02297, EC 2.4.2.1). Catalysed by purine-nucleoside phosphorylase: PNP.
  ATP => ADP. ATP + H2O <=> ADP + Orthophosphate (R00086, EC 3.6.1.15, 3.6.1.5, 3.6.1.-). Catalysed by adenosinetriphosphatase: ENTPD2 (102890347); apyrase: ENTPD3, ENTPD1, ENTPD8; nucleoside-triphosphatase: NTPCR (112470024).
  ATP => AMP. ATP + H2O <=> AMP + Diphosphate (R00087, EC 3.6.1.9). Catalysed by ectonucleotide pyrophosphatase/phosphodiesterase family member 1/3: ENPP1, ENPP3.
  GTP => GDP. GTP + H2O <=> GDP + Orthophosphate (R00335, EC 3.6.1.5). Catalysed by apyrase: ENTPD3, ENTPD1, ENTPD8.
  GTP => GMP. GTP + H2O <=> GMP + Diphosphate (R00426, EC 3.6.1.9). Catalysed by ectonucleotide pyrophosphatase/phosphodiesterase family member 1/3: ENPP1, ENPP3.
  UTP => UDP. UTP + H2O <=> UDP + Orthophosphate (R00159, EC 3.6.1.5). Catalysed by apyrase: ENTPD3, ENTPD1, ENTPD8.
  UTP => UMP. UTP + H2O <=> UMP + Diphosphate (R00662, EC 3.6.1.9, 3.6.1.-). Catalysed by ectonucleotide pyrophosphatase/phosphodiesterase family member 1/3: ENPP1, ENPP3; putative bifunctional nucleoside triphosphate pyrophosphatase / methyltransferase: ASMTL.
  CTP => CMP. CTP + H2O <=> CMP + Diphosphate (R00515, EC 3.6.1.9, 3.6.1.-). Catalysed by ectonucleotide pyrophosphatase/phosphodiesterase family member 1/3: ENPP1, ENPP3; putative bifunctional nucleoside triphosphate pyrophosphatase / methyltransferase: ASMTL.
  CTP => CDP. CTP + H2O <=> CDP + Orthophosphate (R00569, EC 3.6.1.5). Catalysed by apyrase: ENTPD3, ENTPD1, ENTPD8.
  XTP => Xanthosine 5'-phosphate. XTP + H2O <=> Xanthosine 5'-phosphate + Diphosphate (R02720, EC 3.6.1.66). Catalysed by XTP/dITP diphosphohydrolase: ITPA (102896308).
  dIDP <=> dITP. ATP + dIDP <=> ADP + dITP (R03530, EC 2.7.4.6). Catalysed by nucleoside-diphosphate kinase: NME4, NME6, NME3, NME7, 102888630, 102895293; adenylate/nucleoside-diphosphate kinase: AK9.
  dITP => 2'-Deoxyinosine 5'-phosphate. dITP + H2O <=> 2'-Deoxyinosine 5'-phosphate + Diphosphate (R03531, EC 3.6.1.66). Catalysed by XTP/dITP diphosphohydrolase: ITPA.
  2'-Deoxyinosine 5'-phosphate => Deoxyinosine. 2'-Deoxyinosine 5'-phosphate + H2O <=> Deoxyinosine + Orthophosphate (R12958, EC 3.1.3.5, 3.1.3.89). Catalysed by 5'-nucleotidase: NT5C1B, NT5C, NT5C2, NT5M, NT5C1A; 5'-deoxynucleotidase: HDDC2; 5'-nucleotidase: NT5E.
  Deoxyinosine <=> Hypoxanthine. Deoxyinosine + Orthophosphate <=> Hypoxanthine + 2-Deoxy-D-ribose 1-phosphate (R02748, EC 2.4.2.1). Catalysed by purine-nucleoside phosphorylase: PNP.
  dIDP => 2'-Deoxyinosine 5'-phosphate. dIDP + H2O <=> 2'-Deoxyinosine 5'-phosphate + Orthophosphate (R10235, EC 3.6.1.64). Catalysed by U8 snoRNA-decapping enzyme: NUDT16 (102891676).
  ITP => IDP. ITP + H2O <=> IDP + Orthophosphate (R00719, EC 3.6.1.5). Catalysed by apyrase: ENTPD3, ENTPD1, ENTPD8.
  IDP <=> ITP. ATP + IDP <=> ADP + ITP (R00722, EC 2.7.4.6). Catalysed by nucleoside-diphosphate kinase: NME4, NME6, NME3, NME7, 102888630, 102895293; adenylate/nucleoside-diphosphate kinase: AK9.
  IDP => IMP. IDP + H2O <=> IMP + Orthophosphate (R00961, EC 3.6.1.5, 3.6.1.6, 3.6.1.64). Catalysed by apyrase: ENTPD3, ENTPD1, ENTPD8; ectonucleoside triphosphate diphosphohydrolase 5/6: ENTPD6, ENTPD5; soluble calcium-activated nucleotidase 1: CANT1; ectonucleoside triphosphate diphosphohydrolase 4: ENTPD4; U8 snoRNA-decapping enzyme: NUDT16.
  dAMP <=> dADP. ATP + dAMP <=> ADP + dADP (R01547, EC 2.7.4.3). Catalysed by adenylate kinase: AK1, AK4, AK8, AK2, AK5, AK7, 112475792; adenylate kinase: AK6; adenylate/nucleoside-diphosphate kinase: AK9.
  dAMP => Deoxyadenosine. dAMP + H2O <=> Deoxyadenosine + Orthophosphate (R02088, EC 3.1.3.5, 3.1.3.89). Catalysed by 5'-nucleotidase: NT5C1B, NT5C, NT5C2, NT5M, NT5C1A; 5'-deoxynucleotidase: HDDC2; 5'-nucleotidase: NT5E.
  Deoxyadenosine => dAMP. ATP + Deoxyadenosine <=> ADP + dAMP (R02089, EC 2.7.1.76). Catalysed by deoxycitidine/deoxyadenosine/deoxyguanosine kinase: DCK.
  Deoxyadenosine => Deoxyinosine. Deoxyadenosine + H2O <=> Deoxyinosine + Ammonia (R02556, EC 3.5.4.4). Catalysed by adenosine deaminase: ADA; adenosine deaminase CECR1: ADA2.
  Deoxyadenosine <=> Adenine. Deoxyadenosine + Orthophosphate <=> Adenine + 2-Deoxy-D-ribose 1-phosphate (R02557, EC 2.4.2.1). Catalysed by purine-nucleoside phosphorylase: PNP.

The pathway described above: Nucleotide metabolism - Pteropus alecto (black flying fox)
KEGG pathway pale01232
Class: Pathway map

[Modules complete in this genome]
  Adenine ribonucleotide biosynthesis, IMP => ADP,ATP (M00049)
  Guanine ribonucleotide biosynthesis, IMP => GDP,GTP (M00050)
  Pyrimidine ribonucleotide biosynthesis, UMP => UDP/UTP,CDP/CTP (M00052)
  Deoxyribonucleotide biosynthesis, ADP/GDP/CDP/UDP => dATP/dGTP/dCTP/dUTP (M00053)
  Pyrimidine deoxyribonucleotide biosynthesis, UDP => dTTP (M00938)
  Guanine ribonucleotide degradation, GMP => Urate (M00959)
  Adenine ribonucleotide degradation, AMP => Urate (M00958)
